Amino acids and related molecules in Lactonifactor longoviformis DSM 17459
Subsystem of EMBL GEMs Lactonifactor longoviformis DSM 17459, a genome-scale metabolic model of Lactonifactor longoviformis DSM 17459. It holds 6 reactions and 7 genes.
The model file names no subsystems; reactions are grouped by the subsystem or pathway that their identifiers have in BiGG, VMH, KEGG or MetaCyc, so a group may be only a fragment of its pathway.

1. Dihydroxy acid dehydratase  2 3 dihydroxy 3 methylpentanoate
   (R)-2,3-Dihydroxy-3-methylpentanoate => H2O + R 2 Oxo 3 methylpentanoate  (cytosol)
   Genes: WP_072853072.1

2. Isoleucine dehydrogenase, EC 1.4.1.20, 1.4.1.9
   H2O + L-Isoleucine + NAD+ <=> H+ + NADH + Ammonium + R 2 Oxo 3 methylpentanoate  (cytosol)
   Genes: WP_072854347.1

3. Imidazole glycerol 3 phosphate synthase, EC 2.4.2.-, 4.1.3.-, 4.3.2.
   L-Glutamine + 5-[(5-phospho-1-deoxyribulos-1-ylamino)methylideneamino]-1-(5-phosphoribosyl)imidazole-4-carboxamide => 5-Amino-1-(5-Phospho-D-ribosyl)imidazole-4-carboxamide + D-erythro-1-(Imidazol-4-yl)glycerol 3-phosphate + L-Glutamate + 2 H+  (cytosol)
   Genes: WP_072853147.1

4. Histidinol phosphate transaminase, EC 2.6.1.9
   L-Glutamate + 3-(Imidazol-4-yl)-2-oxopropyl phosphate => 2-Oxoglutarate + H+ + L-Histidinol phosphate  (cytosol)
   Genes: WP_072852878.1 or WP_072853150.1

5. Ornithine carbamoyltransferase, EC 2.1.3.3
   Carbamoyl phosphate + L Ornithine <=> L-Citrulline + H+ + Phosphate  (cytosol)
   Genes: WP_072848610.1

6. Phosphoribosyl AMP cyclohydrolase, EC 3.5.4.19
   H+ + H2O + 1-(5-Phosphoribosyl)-AMP => 1-(5-Phosphoribosyl)-5-[(5-phosphoribosylamino)methylideneamino]imidazole-4-carboxamide  (cytosol)
   Genes: WP_072850973.1

Genes: WP_072853072.1, WP_072852878.1, WP_072853150.1, WP_072853147.1, WP_072854347.1, WP_072848610.1, WP_072850973.1